Purine catabolism in Enterococcus faecalis TX0109
Subsystem of AGORA2 Enterococcus faecalis TX0109, a genome-scale metabolic model of Enterococcus faecalis TX0109, version 2.01. It holds 23 reactions and 31 genes.

- 5-amino-1-(5-phospho-D-ribosyl)imidazole-4-carboxylate + proton => 5-amino-1-(5-phospho-D-ribosyl)imidazole + Carbon dioxide in the cytosol. 5aizc decarboxylase (EC 4.1.1.21), encoded by ((HMPREF9505_RS16490 or HMPREF9505_RS09215) and HMPREF9505_RS16495) or (HMPREF9505_RS09215 or HMPREF9505_RS16490) or HMPREF9505_RS16495 or WP_002355450.1. MetaNetX MNXR81638.
- 5-Hydroxyisourate + Water <=> 5-Hydroxy-2-oxo-4-ureido-2,5-dihydro-1H-imidazole-5-carboxylate + proton in the cytosol. 5-Hydroxyisourate amidohydrolase, encoded by HMPREF9505_RS16150 or WP_002364044.1.
- 5-Hydroxy-2-oxo-4-ureido-2,5-dihydro-1H-imidazole-5-carboxylate + proton => Allantoin + Carbon dioxide in the cytosol. 2-oxo-4-hydroxy-4-carboxy-5-ureidoimidazoline decarboxylase (EC 4.1.1.97), encoded by WP_002355939.1. MetaNetX MNXR81788.
- Allantoin + Water => allantoate + proton in the cytosol. allantoinase (EC 3.5.2.5), encoded by HMPREF9505_RS07315. MetaNetX MNXR81659.
- Adenosine + Water + proton => Inosine + Ammonium in the cytosol. Adenosine Deaminase (EC 3.5.4.4), encoded by WP_002356163.1 or HMPREF9505_RS06210. Rhea 24411; KEGG R01560; MetaNetX MNXR95432.
- Inosine + hydrogenphosphate <=> Hypoxanthine + alpha-D-Ribose 1-phosphate in the cytosol. Purine-Nucleoside Phosphorylase (Inosine) (EC 2.4.2.1, 2.4.2.15), encoded by (HMPREF9505_RS06150 or HMPREF9505_RS06145) or (WP_002356180.1 or WP_002397670.1). Rhea 27649; KEGG R01863; MetaNetX MNXR103347.
- Deoxyinosine + hydrogenphosphate <=> 2-Deoxy-D-ribose 1-phosphate + Hypoxanthine in the cytosol. Purine-Nucleoside Phosphorylase (Deoxyinosine) (EC 2.4.2.1, 2.4.2.4), encoded by (HMPREF9505_RS06145 or HMPREF9505_RS06150) or (WP_002356180.1 or WP_002397670.1). Rhea 27753; KEGG R02748; MetaNetX MNXR103348.
- 2-deoxyadenosine + hydrogenphosphate <=> 2-Deoxy-D-ribose 1-phosphate + Adenine in the cytosol. Purine-Nucleoside Phosphorylase (Deoxyadenosine) (EC 2.4.2.1), encoded by (HMPREF9505_RS06150 or HMPREF9505_RS06145) or (WP_002356180.1 or WP_002397670.1). Rhea 27745; KEGG R02557; MetaNetX MNXR103344.
- Deoxyguanosine + hydrogenphosphate <=> 2-Deoxy-D-ribose 1-phosphate + Guanine in the cytosol. Purine-Nucleoside Phosphorylase (Deoxyguanosine) (EC 2.4.2.1, 2.4.2.4), encoded by (HMPREF9505_RS06145 or HMPREF9505_RS06150) or (WP_002356180.1 or WP_002397670.1). Rhea 27741; KEGG R01969; MetaNetX MNXR103346.
- Guanine + Water + proton => Ammonium + Xanthine in the cytosol. Guanine Deaminase (EC 3.5.4.3), encoded by WP_002405144.1 or (HMPREF9505_RS06210 or WP_002356163.1). Rhea 14668; KEGG R01676; MetaNetX MNXR100464.
- Water + Xanthine <=> 5-Ureido-4-imidazole carboxylate + proton in the cytosol. Xanthine hydrolysis, encoded by HMPREF9505_RS07380 or HMPREF9505_RS05515 or WP_002397909.1.
- 5-Ureido-4-imidazole carboxylate + Water + 2 proton <=> 4-Amino-5-imidazolecarboxylic acid + Carbon dioxide + Ammonium in the cytosol. 5-Ureido-4-imidazole carboxylate hydrolase, encoded by HMPREF9505_RS17595 or WP_002364800.1.
- 5-Phospho-alpha-D-ribose 1-diphosphate + Xanthine => Diphosphate + Xanthosine 5-phosphate in the cytosol. xanthine phosphoribosyltransferase (EC 2.4.2.22, 2.4.2.8), encoded by (HMPREF9505_RS05785 or WP_002356260.1) or (HMPREF9505_RS09200 or WP_002356804.1). KEGG R02142; MetaNetX MNXR105243.
- Water + Nicotinamide adenine dinucleotide + Xanthine => proton + Nicotinamide adenine dinucleotide - reduced + Urate in the cytosol. Xanthine:NAD+ Oxidoreductase (EC 1.17.1.4), encoded by HMPREF9505_RS08500 and HMPREF9505_RS08500 and unknown gene. MetaNetX MNXR5348.
- hydrogenphosphate + Urate-3-ribonucleoside <=> alpha-D-Ribose 1-phosphate + Urate in the cytosol. Urate-3-ribonucleoside:orthophosphate D-ribosyltransferase, encoded by WP_002356165.1 or HMPREF9505_RS06200.
- Nebularine + hydrogenphosphate <=> Purine + alpha-D-Ribose 1-phosphate in the cytosol. Purine nucleoside:orthophosphate ribosyltransferase, encoded by WP_002397670.1 or WP_002356180.1.
- Guanosine + hydrogenphosphate <=> Guanine + alpha-D-Ribose 1-phosphate in the cytosol. Purine-Nucleoside Phosphorylase (Guanosine) (EC 2.4.2.1, 2.4.2.15), encoded by (HMPREF9505_RS06145 or HMPREF9505_RS06150) or (WP_002397670.1 or WP_002356180.1). Rhea 13236; KEGG R02147; MetaNetX MNXR103345.
- Adenosine + Water => Adenine + D-ribose in the cytosol. adenosine hydrolase (EC 3.2.2.8), encoded by WP_002397997.1 or HMPREF9505_RS10015. MetaNetX MNXR68287.
- N-Formimidoylglycine <=> 4-Imidazolone + Water + proton in the cytosol. N-Formiminoglycine hydroxylase, encoded by HMPREF9505_RS07380 or HMPREF9505_RS05515 or WP_002397909.1.
- Water + IMP => Inosine + hydrogenphosphate in the cytosol. 5-Nucleotidase (IMP) (EC 3.1.3.5, 3.1.3.99), encoded by WP_002386325.1. Rhea 27721; KEGG R01126; MetaNetX MNXR102030.
- Water + Ureidoglycine <=> Ammonium + (-)-Ureidoglycolate in the cytosol. Ureidoglycine aminohydrolase (EC 3.5.3.26), encoded by WP_002364800.1 or HMPREF9505_RS17595. MetaNetX MNXR84385.
- Nicotinamide adenine dinucleotide + (-)-Ureidoglycolate => proton + Nicotinamide adenine dinucleotide - reduced + Oxalureate in the cytosol. ureidoglycolate dehydrogenase (EC 1.1.1.154), encoded by WP_010708246.1 or WP_010708246.1. MetaNetX MNXR5296.
- Nicotinamide adenine dinucleotide phosphate + (-)-Ureidoglycolate <=> proton + Nicotinamide adenine dinucleotide phosphate - reduced + Oxalureate in the cytosol. (S)-urdglyc[c]:nad[c]P+ oxidoreductase (EC 1.1.1.154), encoded by WP_010708246.1 or WP_010708246.1. MetaNetX MNXR6856.

Genes: HMPREF9505_RS16490, HMPREF9505_RS09215, HMPREF9505_RS16495, WP_002355450.1, HMPREF9505_RS16150, WP_002364044.1, WP_002356163.1, HMPREF9505_RS06210, WP_002397997.1, HMPREF9505_RS10015, HMPREF9505_RS07315, WP_002355939.1, HMPREF9505_RS07380, HMPREF9505_RS05515, WP_002397909.1, WP_002405144.1, WP_002386325.1, WP_002397670.1, WP_002356180.1, HMPREF9505_RS06150, HMPREF9505_RS06145, HMPREF9505_RS17595, WP_002364800.1, WP_010708246.1, WP_002356165.1, HMPREF9505_RS06200, HMPREF9505_RS05785, WP_002356260.1, HMPREF9505_RS09200, WP_002356804.1, HMPREF9505_RS08500